Pathway: Biosynthesis of secondary metabolites - Cupriavidus sp. EM10 (part 2 of 2)
KEGG pathway cupe01110
Organism: Cupriavidus sp. EM10 (Prokaryotes > Bacteria > Betaproteobacteria > Cupriavidus)
The steps and any description are KEGG's general ones. This genome's genes are matched to them by orthology.
Only part of this genome's gene assignments is listed here.

## Further reactions
* Indoleglycerol phosphate <=> Indole. Indoleglycerol phosphate <=> Indole + D-Glyceraldehyde 3-phosphate (R02340, EC 4.2.1.20). Catalysed by tryptophan synthase alpha chain: trpA (KLP38_11465).
* L-Methionine <=> S-Adenosyl-L-methionine. Orthophosphate + Diphosphate + S-Adenosyl-L-methionine <=> ATP + L-Methionine + H2O (R00177, EC 2.5.1.6). Catalysed by S-adenosylmethionine synthetase: metK (KLP38_00895).
* Phosphoenolpyruvate <=> 3-Phosphonopyruvate (R00661, EC 5.4.2.9). Catalysed by phosphoenolpyruvate phosphomutase: aepX (KLP38_07750).
* 3-Phosphonopyruvate <=> Phosphonoacetaldehyde. 3-Phosphonopyruvate <=> Phosphonoacetaldehyde + CO2 (R04053, EC 4.1.1.82). Catalysed by phosphonopyruvate decarboxylase: aepY (KLP38_07745).
* L-Serine <=> O-Acetyl-L-serine. L-Serine + Acetyl-CoA <=> O-Acetyl-L-serine + CoA (R00586, EC 2.3.1.30). Catalysed by serine O-acetyltransferase: cysE (KLP38_05645).
* 1-(2-Carboxyphenylamino)-1-deoxy-D-ribulose 5-phosphate <=> Indoleglycerol phosphate. 1-(2-Carboxyphenylamino)-1-deoxy-D-ribulose 5-phosphate <=> Indoleglycerol phosphate + CO2 + H2O (R03508, EC 4.1.1.48). Catalysed by indole-3-glycerol phosphate synthase: trpC (KLP38_15020).
* Indoleglycerol phosphate <=> L-Tryptophan. L-Serine + Indoleglycerol phosphate <=> L-Tryptophan + D-Glyceraldehyde 3-phosphate + H2O (R02722, EC 4.2.1.20). Catalysed by tryptophan synthase alpha chain: trpA.
* 3-Methyl-2-oxobutanoic acid <=> 2-Dehydropantoate. 5,10-Methylenetetrahydrofolate + 3-Methyl-2-oxobutanoic acid + H2O <=> Tetrahydrofolate + 2-Dehydropantoate (R01226, EC 2.1.2.11). Catalysed by 3-methyl-2-oxobutanoate hydroxymethyltransferase: panB (KLP38_13955).
* L-Aspartate <=> beta-Alanine. L-Aspartate <=> beta-Alanine + CO2 (R00489, EC 4.1.1.15). Catalysed by glutamate decarboxylase: panP (KLP38_02375).
* (R)-Pantoate + beta-Alanine <=> Pantothenate. ATP + (R)-Pantoate + beta-Alanine <=> AMP + Diphosphate + Pantothenate (R02473, EC 6.3.2.1). Catalysed by pantoate--beta-alanine ligase: panC (KLP38_13365).
* L-Glutamate + L-Cysteine => gamma-L-Glutamyl-L-cysteine. ATP + L-Glutamate + L-Cysteine <=> ADP + Orthophosphate + gamma-L-Glutamyl-L-cysteine (R00894, EC 6.3.2.2). Catalysed by glutamate---cysteine ligase: gshA (KLP38_01310).
* L-Histidine => Hercynine. L-Histidine + 3 S-Adenosyl-L-methionine + H+ <=> Hercynine + 3 S-Adenosyl-L-homocysteine (R01169, EC 2.1.1.44). Catalysed by L-histidine Nalpha-methyltransferase: egtD (KLP38_11890).
* trans,trans-Farnesyl diphosphate <=> all-trans-Octaprenyl diphosphate. trans,trans-Farnesyl diphosphate + 5 Isopentenyl diphosphate <=> all-trans-Octaprenyl diphosphate + 5 Diphosphate (R09248, EC 2.5.1.90). Catalysed by octaprenyl-diphosphate synthase: ispB (KLP38_14630).
* Acetyl-CoA <=> Malonyl-CoA. ATP + Acetyl-CoA + HCO3- <=> ADP + Orthophosphate + Malonyl-CoA (R00742, EC 6.4.1.2). Catalysed by acetyl-CoA carboxylase carboxyl transferase subunit beta: accD (KLP38_11460).
* Acetaldehyde <=> Acetate. Acetaldehyde + NAD+ + H2O <=> Acetate + NADH + H+ (R00710, EC 1.2.1.3). Catalysed by aldehyde dehydrogenase (NAD+): KLP38_08310.
* Malonyl-CoA <=> Dodecanoyl-[acyl-carrier protein]. Malonyl-CoA + Acetyl-CoA <=> Dodecanoyl-[acyl-carrier protein] (R11671). Catalysed by 3-oxoacyl-[acyl-carrier protein] reductase: KLP38_28325; enoyl-[acyl-carrier protein] reductase I: fabI (KLP38_02875), fabI (KLP38_10485).
* Pyruvate <=> Phosphoenolpyruvate. ATP + Pyruvate <=> ADP + Phosphoenolpyruvate (R00200, EC 2.7.1.40). Catalysed by pyruvate kinase: pyk (KLP38_02535), pyk (KLP38_16290).
* Pyruvate <=> Acetyl-CoA. Pyruvate + CoA + NAD+ <=> Acetyl-CoA + CO2 + NADH + H+ (R00209, EC 1.2.1.104). Catalysed by pyruvate dehydrogenase E1 component: aceE (KLP38_06400).
* Sinapyl alcohol <=> Syringyl lignin (R03919, EC 1.11.1.21). Catalysed by catalase-peroxidase: katG (KLP38_07975), katG (KLP38_26955).
* Coniferyl alcohol <=> Guaiacyl lignin (R02596, EC 1.11.1.21). Catalysed by catalase-peroxidase: katG.
* 4-Coumaryl alcohol <=> p-Hydroxyphenyl lignin (R04007, EC 1.11.1.21). Catalysed by catalase-peroxidase: katG.
* Dimethylallyl diphosphate <=> tRNA containing 6-isopentenyladenosine. Dimethylallyl diphosphate + tRNA adenine <=> Diphosphate + tRNA containing 6-isopentenyladenosine (R01122, EC 2.5.1.75). Catalysed by tRNA dimethylallyltransferase: miaA (KLP38_13910).
* Dimethylallyl diphosphate <=> 1-Hydroxy-2-methyl-2-butenyl 4-diphosphate. Dimethylallyl diphosphate + 2 Oxidized ferredoxin + H2O <=> 1-Hydroxy-2-methyl-2-butenyl 4-diphosphate + 2 Reduced ferredoxin + 2 H+ (R08210, EC 1.17.7.4). Catalysed by 4-hydroxy-3-methylbut-2-en-1-yl diphosphate reductase: ispH.
* Menaquinone <=> Menaquinol. Menaquinone + H+ + NADH <=> Menaquinol + NAD+ (R02964, EC 1.6.5.2). Catalysed by NAD(P)H dehydrogenase (quinone): wrbA (KLP38_06075).
* Phylloquinol <=> Phylloquinone. Phylloquinone + NADH + H+ <=> Phylloquinol + NAD+ (R03816, EC 1.6.5.2). Catalysed by NAD(P)H dehydrogenase (quinone): wrbA.
* 2-Oxoglutarate <=> Succinyl-CoA. 2-Oxoglutarate + CoA + NAD+ <=> Succinyl-CoA + CO2 + NADH + H+ (R08549, EC 1.2.1.105). Catalysed by 2-oxoglutarate dehydrogenase E2 component (dihydrolipoamide succinyltransferase): odhB (KLP38_09965).
* L-Glutamate <=> N-Acetyl-L-glutamate. Acetyl-CoA + L-Glutamate <=> CoA + N-Acetyl-L-glutamate (R00259, EC 2.3.1.1). Catalysed by amino-acid N-acetyltransferase: argA (KLP38_10070).
* N-Acetyl-L-glutamate <=> N-Acetyl-L-glutamate 5-phosphate. ATP + N-Acetyl-L-glutamate <=> ADP + N-Acetyl-L-glutamate 5-phosphate (R02649, EC 2.7.2.8). Catalysed by acetylglutamate kinase: argB (KLP38_00800).
* Uroporphyrinogen I <=> Coproporphyrinogen I. Uroporphyrinogen I <=> Coproporphyrinogen I + 4 CO2 (R04972, EC 4.1.1.37). Catalysed by uroporphyrinogen decarboxylase: hemE.
* 3-Phospho-D-glycerate <=> 3-Phosphonooxypyruvate. 3-Phospho-D-glycerate + NAD+ <=> 3-Phosphonooxypyruvate + NADH + H+ (R01513, EC 1.1.1.95). Catalysed by D-3-phosphoglycerate dehydrogenase / 2-oxoglutarate reductase: KLP38_05935.
* L-Serine <=> Pyruvate. L-Serine <=> Pyruvate + Ammonia (R00220, EC 4.3.1.19). Catalysed by threonine dehydratase: ilvA (KLP38_01830).
* L-Serine <=> O-Phospho-L-serine. O-Phospho-L-serine + H2O <=> L-Serine + Orthophosphate (R00582, EC 3.1.3.3). Catalysed by phosphoserine phosphatase: serB (KLP38_06760).
* O-Phospho-L-serine <=> 3-Phosphonooxypyruvate. O-Phospho-L-serine + 2-Oxoglutarate <=> 3-Phosphonooxypyruvate + L-Glutamate (R04173, EC 2.6.1.52). Catalysed by phosphoserine aminotransferase: serC (KLP38_03510).
* L-Cystathionine <=> L-Homocysteine. L-Cystathionine + H2O <=> L-Homocysteine + Ammonia + Pyruvate (R01286, EC 4.4.1.13). Catalysed by cysteine-S-conjugate beta-lyase: metC (KLP38_26070); cysteine-S-conjugate beta-lyase: KLP38_27435.
* 2-(2'-Methylthio)ethylmalic acid <=> 3-(2'-Methylthio)ethylmalic acid (R08620, EC 4.2.1.170). Catalysed by 3-isopropylmalate/(R)-2-methylmalate dehydratase large subunit: KLP38_25930.
* D-Glycerate <=> 2-Phospho-D-glycerate. D-Glycerate + ATP <=> 2-Phospho-D-glycerate + ADP (R08572, EC 2.7.1.165). Catalysed by glycerate 2-kinase: KLP38_02085, KLP38_16285.
* 2-Phospho-D-glycerate <=> Phosphoenolpyruvate. 2-Phospho-D-glycerate <=> Phosphoenolpyruvate + H2O (R00658, EC 4.2.1.11). Catalysed by enolase 1/2/3: eno (KLP38_05065), eno (KLP38_28670).
* 2-Phospho-D-glycerate <=> 3-Phospho-D-glycerate (R01518, EC 5.4.2.11). Catalysed by 2,3-bisphosphoglycerate-dependent phosphoglycerate mutase: gpmA (KLP38_01355).
* Ammonia <=> L-Glutamine. L-Glutamine + H2O <=> L-Glutamate + Ammonia (R00256, EC 6.3.5.5). Catalysed by carbamoyl-phosphate synthase large subunit: carB.
* ATP + Glycerol <=> ADP + sn-Glycerol 3-phosphate (R00847, EC 2.7.1.30). Catalysed by glycerol kinase: glpK (KLP38_10875).
* Links D-Glyceraldehyde and D-Glycerate. D-Glyceraldehyde + NAD+ + H2O <=> D-Glycerate + NADH + H+ (R01752, EC 1.2.1.3). Catalysed by aldehyde dehydrogenase (NAD+): KLP38_08310.
* Links Triacylglycerol and 1,2-Diacyl-sn-glycerol. Triacylglycerol + H2O <=> 1,2-Diacyl-sn-glycerol + Fatty acid (R02250, EC 3.1.1.3). Catalysed by triacylglycerol lipase: KLP38_04495.
* CDP-diacylglycerol <=> Phosphatidylserine. CDP-diacylglycerol + L-Serine <=> CMP + Phosphatidylserine (R01800, EC 2.7.8.8). Catalysed by CDP-diacylglycerol---serine O-phosphatidyltransferase: pssA (KLP38_04360), pssA (KLP38_26850).
* Phosphatidylethanolamine <=> Phosphatidate. Phosphatidylethanolamine + H2O <=> Ethanolamine + Phosphatidate (R02051, EC 3.1.4.4). Catalysed by phospholipase D1/2: KLP38_28215.
* Phosphatidylcholine <=> Phosphatidate. Phosphatidylcholine + H2O <=> Phosphatidate + Choline (R01310, EC 3.1.4.4). Catalysed by phospholipase D1/2: KLP38_28215.
* Phosphatidylcholine <=> 1,2-Diacyl-sn-glycerol. Phosphatidylcholine + H2O <=> 1,2-Diacyl-sn-glycerol + Choline phosphate (R01312, EC 3.1.4.3). Catalysed by phospholipase C: KLP38_17385.
* Phosphatidylethanolamine <=> 1,2-Diacyl-sn-glycerol. Phosphatidylethanolamine + H2O <=> 1,2-Diacyl-sn-glycerol + Ethanolamine phosphate (R02052, EC 3.1.4.3). Catalysed by phospholipase C: KLP38_17385.
* ADP <=> ATP. ATP + NDP <=> ADP + Nucleoside triphosphate (R00331, EC 2.7.4.6). Catalysed by nucleoside-diphosphate kinase: ndk (KLP38_10250).
* N-Acetyl-L-glutamate 5-semialdehyde <=> N-Acetyl-L-glutamate 5-phosphate. N-Acetyl-L-glutamate 5-semialdehyde + Orthophosphate + NADP+ <=> N-Acetyl-L-glutamate 5-phosphate + NADPH + H+ (R03443, EC 1.2.1.38). Catalysed by N-acetyl-gamma-glutamyl-phosphate reductase: argC (KLP38_00845), argC (KLP38_05855).
* sn-Glycerol 3-phosphate <=> 1-Acyl-sn-glycerol 3-phosphate. Acyl phosphate + sn-Glycerol 3-phosphate <=> 1-Acyl-sn-glycerol 3-phosphate + Orthophosphate (R12241, EC 2.3.1.275). Catalysed by acyl phosphate:glycerol-3-phosphate acyltransferase: plsY (KLP38_02630).
* D-Ribulose 5-phosphate <=> D-Xylulose 5-phosphate (R01529, EC 5.1.3.1). Catalysed by ribulose-phosphate 3-epimerase: rpe (KLP38_14995).
* 2-Polyprenyl-6-methoxy-1,4-benzoquinone <=> 2-Polyprenyl-3-methyl-6-methoxy-1,4-benzoquinone. 2-Polyprenyl-6-methoxy-1,4-benzoquinone + S-Adenosyl-L-methionine <=> 2-Polyprenyl-3-methyl-6-methoxy-1,4-benzoquinone + S-Adenosyl-L-homocysteine (R08774). Catalysed by demethylmenaquinone methyltransferase / 2-methoxy-6-polyprenyl-1,4-benzoquinol methylase: ubiE.
* D-Fructose 1,6-bisphosphate <=> Glycerone phosphate + D-Glyceraldehyde 3-phosphate (R01068, EC 4.1.2.13). Catalysed by fructose-bisphosphate aldolase, class II: fba (KLP38_02540).
* D-Glyceraldehyde 3-phosphate <=> Glycerone phosphate (R01015, EC 5.3.1.1). Catalysed by triosephosphate isomerase (TIM): tpiA (KLP38_04400).
* D-Glyceraldehyde 3-phosphate <=> 3-Phospho-D-glyceroyl phosphate. D-Glyceraldehyde 3-phosphate + Orthophosphate + NAD+ <=> 3-Phospho-D-glyceroyl phosphate + NADH + H+ (R01061, EC 1.2.1.12). Catalysed by glyceraldehyde 3-phosphate dehydrogenase (phosphorylating): gap (KLP38_14290).
* D-Glyceraldehyde 3-phosphate + D-Fructose 6-phosphate <=> D-Erythrose 4-phosphate + D-Xylulose 5-phosphate. D-Fructose 6-phosphate + D-Glyceraldehyde 3-phosphate <=> D-Erythrose 4-phosphate + D-Xylulose 5-phosphate (R01067, EC 2.2.1.1). Catalysed by transketolase: tkt (KLP38_14295).
* D-Glyceraldehyde 3-phosphate + Sedoheptulose 7-phosphate <=> D-Xylulose 5-phosphate + D-Ribose 5-phosphate. Sedoheptulose 7-phosphate + D-Glyceraldehyde 3-phosphate <=> D-Ribose 5-phosphate + D-Xylulose 5-phosphate (R01641, EC 2.2.1.1). Catalysed by transketolase: tkt.
* D-Ribose 5-phosphate <=> D-Ribulose 5-phosphate (R01056, EC 5.3.1.6). Catalysed by ribose 5-phosphate isomerase A: rpiA (KLP38_10135).
* D-Glyceraldehyde 3-phosphate + Sedoheptulose 7-phosphate <=> D-Erythrose 4-phosphate + D-Fructose 6-phosphate. Sedoheptulose 7-phosphate + D-Glyceraldehyde 3-phosphate <=> D-Erythrose 4-phosphate + D-Fructose 6-phosphate (R08575, EC 2.2.1.2). Catalysed by transaldolase: tal (KLP38_10140).
* 2-Oxoadipate <=> Glutaryl-CoA. 2-Oxoadipate + CoA + NAD+ <=> Glutaryl-CoA + CO2 + NADH + H+ (R01933, EC 1.2.1.-). Catalysed by 2-oxoglutarate dehydrogenase E2 component (dihydrolipoamide succinyltransferase): odhB.
* Indole <=> L-Tryptophan. L-Serine + Indole <=> L-Tryptophan + H2O (R00674, EC 4.2.1.20). Catalysed by tryptophan synthase alpha chain: trpA.
* L-Arginine <=> Urea + L-Ornithine. L-Arginine + H2O <=> L-Ornithine + Urea (R00551, EC 3.5.3.1). Catalysed by arginase: rocF (KLP38_20660).
* beta-D-Glucose 6-phosphate <=> D-Glucono-1,5-lactone 6-phosphate. beta-D-Glucose 6-phosphate + NADP+ <=> D-Glucono-1,5-lactone 6-phosphate + NADPH + H+ (R02736, EC 1.1.1.363, 1.1.1.49). Catalysed by glucose-6-phosphate 1-dehydrogenase: zwf (KLP38_22650).
* beta-D-Glucose 6-phosphate <=> D-Glucono-1,5-lactone 6-phosphate. beta-D-Glucose 6-phosphate + NAD+ <=> D-Glucono-1,5-lactone 6-phosphate + NADH + H+ (R10907, EC 1.1.1.363). Catalysed by glucose-6-phosphate 1-dehydrogenase: zwf.
* D-Glucono-1,5-lactone <=> D-Gluconic acid. D-Glucono-1,5-lactone + H2O <=> D-Gluconic acid (R01519, EC 3.1.1.17). Catalysed by gluconolactonase: KLP38_17515.
* Starch <=> D-Glucose 1-phosphate. Starch + Orthophosphate <=> Amylose + D-Glucose 1-phosphate (R02111, EC 2.4.1.1). Catalysed by glycogen phosphorylase: KLP38_26120; 4-alpha-glucanotransferase: malQ (KLP38_26135).
* Starch <=> Maltose + Dextrin. Starch <=> Dextrin + Maltose (R02112, EC 3.2.1.1). Catalysed by maltose alpha-D-glucosyltransferase / alpha-amylase: treS (KLP38_26150).
* Maltodextrin <=> Maltose. Maltodextrin + H2O <=> Maltose (R11262, EC 3.2.1.1). Catalysed by maltose alpha-D-glucosyltransferase / alpha-amylase: treS.
* Succinate <=> Succinyl-CoA. ATP + Succinate + CoA <=> ADP + Orthophosphate + Succinyl-CoA (R00405, EC 6.2.1.5). Catalysed by succinyl-CoA synthetase alpha subunit: sucD (KLP38_02425); succinyl-CoA synthetase beta subunit: sucC (KLP38_02420).
* Succinate <=> Fumarate. Quinone + Succinate <=> Hydroquinone + Fumarate (R02164, EC 1.3.5.1). Catalysed by succinate dehydrogenase cytochrome b subunit: sdhC (KLP38_11570); succinate dehydrogenase membrane anchor subunit: sdhD (KLP38_11565).
* Succinate <=> Succinyl-CoA. Succinyl-CoA + Acetate <=> Acetyl-CoA + Succinate (R10343, EC 2.8.3.18). Catalysed by succinyl-CoA:acetate CoA-transferase: KLP38_26655.
* L-Threonine <=> 2-Oxobutanoate. L-Threonine <=> 2-Oxobutanoate + Ammonia (R00996, EC 4.3.1.19). Catalysed by threonine dehydratase: ilvA.
* Fe-coproporphyrin III <=> Coproporphyrin III. Fe-coproporphyrin III + 2 H+ <=> Coproporphyrin III + Fe2+ (R11329, EC 4.99.1.9). Catalysed by protoporphyrin/coproporphyrin ferrochelatase: hemH.
* Aminofructose 6-phosphate <=> Iminoerythrose 4-phosphate. Aminofructose 6-phosphate + D-Ribose 5-phosphate <=> Iminoerythrose 4-phosphate + Sedoheptulose 7-phosphate (R06590, EC 2.2.1.1). Catalysed by transketolase: tkt.
* AMP <=> ADP. ATP + AMP <=> 2 ADP (R00127, EC 2.7.4.3). Catalysed by adenylate kinase: adk (KLP38_02695).
* IMP <=> 1-(5'-Phosphoribosyl)-5-formamido-4-imidazolecarboxamide. IMP + H2O <=> 1-(5'-Phosphoribosyl)-5-formamido-4-imidazolecarboxamide (R01127, EC 3.5.4.10). Catalysed by phosphoribosylaminoimidazolecarboxamide formyltransferase / IMP cyclohydrolase: purH (KLP38_02200).
* IMP <=> Xanthosine 5'-phosphate. IMP + NAD+ + H2O <=> Xanthosine 5'-phosphate + NADH + H+ (R01130, EC 1.1.1.205). Catalysed by IMP dehydrogenase: guaB (KLP38_08865).
* Xanthosine 5'-phosphate <=> Xanthosine. Xanthosine 5'-phosphate + H2O <=> Xanthosine + Orthophosphate (R02719, EC 3.1.3.5). Catalysed by 5'/3'-nucleotidase: surE (KLP38_10290), surE (KLP38_26100).
* L-Asparagine <=> L-Aspartate. L-Asparagine + H2O <=> L-Aspartate + Ammonia (R00485, EC 3.5.1.1). Catalysed by L-asparaginase / beta-aspartyl-peptidase: KLP38_09210.
* N-Acetylornithine <=> L-Ornithine. N-Acetylornithine + H2O <=> Acetate + L-Ornithine (R00669, EC 3.5.1.16). Catalysed by acetylornithine deacetylase: argE (KLP38_06765).
* 5-Phosphoribosylamine <=> 5-Phospho-alpha-D-ribose 1-diphosphate. 5-Phosphoribosylamine + Diphosphate + L-Glutamate <=> L-Glutamine + 5-Phospho-alpha-D-ribose 1-diphosphate + H2O (R01072, EC 2.4.2.14). Catalysed by amidophosphoribosyltransferase: purF (KLP38_11440).
* Apo-[acyl-carrier protein] <=> Acyl-carrier protein. CoA + Apo-[acyl-carrier protein] <=> Adenosine 3',5'-bisphosphate + Acyl-carrier protein (R01625, EC 2.7.8.7). Catalysed by holo-[acyl-carrier protein] synthase: acpS (KLP38_11215).
* Links (S)-2-Methylbutanoyl-CoA and CoA. (S)-2-Methylbutanoyl-CoA + Enzyme N6-(dihydrolipoyl)lysine <=> CoA + [Dihydrolipoyllysine-residue (2-methylpropanoyl)transferase] S-(2-methylbutanoyl)dihydrolipoyllysine (R03174, EC 2.3.1.168). Catalysed by 2-oxoisovalerate dehydrogenase E2 component (dihydrolipoyl transacylase): KLP38_26325.
* 5-Phosphoribosylamine <=> 5'-Phosphoribosylglycinamide. ATP + 5-Phosphoribosylamine + Glycine <=> ADP + Orthophosphate + 5'-Phosphoribosylglycinamide (R04144, EC 6.3.4.13). Catalysed by phosphoribosylamine---glycine ligase: purD (KLP38_03825).
* 5'-Phosphoribosyl-N-formylglycinamide <=> 2-(Formamido)-N1-(5'-phosphoribosyl)acetamidine. ATP + 5'-Phosphoribosyl-N-formylglycinamide + L-Glutamine + H2O <=> ADP + Orthophosphate + 2-(Formamido)-N1-(5'-phosphoribosyl)acetamidine + L-Glutamate (R04463, EC 6.3.5.3). Catalysed by phosphoribosylformylglycinamidine synthase: purL (KLP38_07075).
* 2-(Formamido)-N1-(5'-phosphoribosyl)acetamidine <=> Aminoimidazole ribotide. ATP + 2-(Formamido)-N1-(5'-phosphoribosyl)acetamidine <=> ADP + Orthophosphate + Aminoimidazole ribotide (R04208, EC 6.3.3.1). Catalysed by phosphoribosylformylglycinamidine cyclo-ligase: purM (KLP38_13920).
* 5-Carboxyamino-1-(5-phospho-D-ribosyl)imidazole <=> 1-(5-Phospho-D-ribosyl)-5-amino-4-imidazolecarboxylate (R07405, EC 5.4.99.18). Catalysed by 5-(carboxyamino)imidazole ribonucleotide mutase: purE (KLP38_02550).
* 1-(5'-Phosphoribosyl)-5-amino-4-(N-succinocarboxamide)-imidazole <=> 1-(5'-Phosphoribosyl)-5-amino-4-imidazolecarboxamide. 1-(5'-Phosphoribosyl)-5-amino-4-(N-succinocarboxamide)-imidazole <=> Fumarate + 1-(5'-Phosphoribosyl)-5-amino-4-imidazolecarboxamide (R04559, EC 4.3.2.2). Catalysed by adenylosuccinate lyase: purB (KLP38_14160).
* 1-(5'-Phosphoribosyl)-5-amino-4-imidazolecarboxamide <=> 1-(5'-Phosphoribosyl)-5-formamido-4-imidazolecarboxamide. 10-Formyltetrahydrofolate + 1-(5'-Phosphoribosyl)-5-amino-4-imidazolecarboxamide <=> Tetrahydrofolate + 1-(5'-Phosphoribosyl)-5-formamido-4-imidazolecarboxamide (R04560, EC 2.1.2.3). Catalysed by phosphoribosylaminoimidazolecarboxamide formyltransferase / IMP cyclohydrolase: purH.
* 2-Octaprenyl-6-methoxy-1,4-benzoquinone <=> 2-Octaprenyl-3-methyl-6-methoxy-1,4-benzoquinone. 2-Octaprenyl-6-methoxy-1,4-benzoquinone + S-Adenosyl-L-methionine <=> 2-Octaprenyl-3-methyl-6-methoxy-1,4-benzoquinone + S-Adenosyl-L-homocysteine (R04990). Catalysed by demethylmenaquinone methyltransferase / 2-methoxy-6-polyprenyl-1,4-benzoquinol methylase: ubiE.
* 2-Octaprenyl-3-methyl-5-hydroxy-6-methoxy-1,4-benzoquinone <=> Ubiquinone-8. 2-Octaprenyl-3-methyl-5-hydroxy-6-methoxy-1,4-benzoquinone + S-Adenosyl-L-methionine <=> Ubiquinone-8 + S-Adenosyl-L-homocysteine (R05614, EC 2.1.1.64). Catalysed by 2-polyprenyl-6-hydroxyphenyl methylase / 3-demethylubiquinone-9 3-methyltransferase: ubiG.
* Diplopterol <=> Squalene. Squalene + H2O <=> Diplopterol (R07323, EC 4.2.1.129). Catalysed by squalene-hopene/tetraprenyl-beta-curcumene cyclase: shc (KLP38_19720).
* UDP-glucose <=> D-Glucose 1-phosphate. UTP + D-Glucose 1-phosphate <=> Diphosphate + UDP-glucose (R00289, EC 2.7.7.9). Catalysed by UTP--glucose-1-phosphate uridylyltransferase: galU (KLP38_12135).
* alpha,alpha'-Trehalose 6-phosphate <=> alpha,alpha-Trehalose. alpha,alpha'-Trehalose 6-phosphate + H2O <=> alpha,alpha-Trehalose + Orthophosphate (R02778, EC 3.1.3.12). Catalysed by trehalose 6-phosphate phosphatase: otsB (KLP38_01835).
* (S)-3-Methyl-2-oxopentanoic acid + Enzyme N6-(lipoyl)lysine <=> [Dihydrolipoyllysine-residue (2-methylpropanoyl)transferase] S-(2-methylbutanoyl)dihydrolipoyllysine + CO2 (R04225, EC 1.2.4.4). Catalysed by 2-oxoisovalerate dehydrogenase E1 component subunit alpha: pdhA (KLP38_26335).

## Other genes on the map
* plsX (KLP38_11300): phosphate acyltransferase [K03621; EC 2.3.1.274]

## Modules complete in this genome
* Valine/isoleucine biosynthesis, pyruvate => valine / 2-oxobutanoate => isoleucine (M00019)
* Tryptophan biosynthesis, chorismate => tryptophan (M00023)
* Histidine biosynthesis, PRPP => histidine (M00026)
* Glyoxylate cycle (M00012)
* Leucine biosynthesis, 2-oxoisovalerate => 2-oxoisocaproate (M00432)
* dTDP-L-Rha biosynthesis, Glc-1P => dTDP-L-Rha (M00793)
